Mus musculus (SchroederLabWSU/ecMMU1868-TPS): Reactions with no subsystem (part 3 of 6)
Organism: Mus musculus
2068 reactions and 1850 genes.

415. Glutamate transport, pap (GLUtpap_EXP_5)
   L-Glutamate [synaptic cleft] + Proton [synaptic cleft] + Potassium [perisynaptic astrocytic process] + 3 Sodium [synaptic cleft] + 2.65413 prot_Q7TQH6 [cytoplasm] -> L-Glutamate [perisynaptic astrocytic process] + Proton [perisynaptic astrocytic process] + Potassium [synaptic cleft] + 3 Sodium [perisynaptic astrocytic process]
   Genes: Slc1a7

416. Potassium transport, cytosol (Ktc)
   Potassium [perisynaptic astrocytic process] -> Potassium [cytoplasm]

417. Potassium transport, cytosol (reversible) (Ktc_REV)
   Potassium [cytoplasm] -> Potassium [perisynaptic astrocytic process]

418. usage_prot_A0A1W2P781
   prot_pool -> prot_A0A1W2P781  (cytoplasm)
   Genes: Pah

419. usage_prot_A0A1W2P7A4
   prot_pool -> prot_A0A1W2P7A4  (cytoplasm)
   Genes: Pcbd1

420. usage_prot_A0A1W2P7I9
   prot_pool -> prot_A0A1W2P7I9  (cytoplasm)
   Genes: Plpp2

421. usage_prot_A0A1W2P8A9
   prot_pool -> prot_A0A1W2P8A9  (cytoplasm)
   Genes: Nampt

422. usage_prot_A0A1Y7VIS8
   prot_pool -> prot_A0A1Y7VIS8  (cytoplasm)
   Genes: Degs2

423. usage_prot_A0A1Y7VJ01
   prot_pool -> prot_A0A1Y7VJ01  (cytoplasm)
   Genes: Lpin1

424. usage_prot_A0A1Y7VJ32
   prot_pool -> prot_A0A1Y7VJ32  (cytoplasm)
   Genes: Aldh6a1

425. usage_prot_A0A1Y7VJ55
   prot_pool -> prot_A0A1Y7VJ55  (cytoplasm)
   Genes: Sdha

426. usage_prot_A0A1Y7VJC5
   prot_pool -> prot_A0A1Y7VJC5  (cytoplasm)
   Genes: Odc1

427. usage_prot_A0A1Y7VJZ1
   prot_pool -> prot_A0A1Y7VJZ1  (cytoplasm)
   Genes: Ggps1

428. usage_prot_A0A1Y7VK56
   prot_pool -> prot_A0A1Y7VK56  (cytoplasm)
   Genes: B3galnt2

429. usage_prot_A0A1Y7VK62
   prot_pool -> prot_A0A1Y7VK62  (cytoplasm)
   Genes: Acot4

430. usage_prot_A0A1Y7VKU2
   prot_pool -> prot_A0A1Y7VKU2  (cytoplasm)
   Genes: Mboat2

431. usage_prot_A0A1Y7VLG0
   prot_pool -> prot_A0A1Y7VLG0  (cytoplasm)
   Genes: Atp6v1c2

432. usage_prot_A0A1Y7VLL2
   prot_pool -> prot_A0A1Y7VLL2  (cytoplasm)
   Genes: Ltc4s

433. usage_prot_A0A1Y7VM38
   prot_pool -> prot_A0A1Y7VM38  (cytoplasm)
   Genes: Ndufs6

434. usage_prot_A0A1Y7VM65
   prot_pool -> prot_A0A1Y7VM65  (cytoplasm)
   Genes: Glrx

435. usage_prot_A0A1Y7VM88
   prot_pool -> prot_A0A1Y7VM88  (cytoplasm)
   Genes: Mtr

436. usage_prot_A0A1Y7VMZ4
   prot_pool -> prot_A0A1Y7VMZ4  (cytoplasm)
   Genes: Acot3

437. usage_prot_A0A1Y7VN44
   prot_pool -> prot_A0A1Y7VN44  (cytoplasm)
   Genes: Dlst

438. usage_prot_A0A1Y7VNR7
   prot_pool -> prot_A0A1Y7VNR7  (cytoplasm)
   Genes: Akr1c6

439. usage_prot_A0A217FL58
   prot_pool -> prot_A0A217FL58  (cytoplasm)
   Genes: Slc35d1

440. usage_prot_A0A286YCC5
   prot_pool -> prot_A0A286YCC5  (cytoplasm)
   Genes: Pcx

441. usage_prot_A0A286YCF3
   prot_pool -> prot_A0A286YCF3  (cytoplasm)
   Genes: Acsl5

442. usage_prot_A0A286YCG7
   prot_pool -> prot_A0A286YCG7  (cytoplasm)
   Genes: Slc34a1

443. usage_prot_A0A286YCQ9
   prot_pool -> prot_A0A286YCQ9  (cytoplasm)
   Genes: Mat1a

444. usage_prot_A0A286YCS4
   prot_pool -> prot_A0A286YCS4  (cytoplasm)
   Genes: Slc4a7

445. usage_prot_A0A286YD20
   prot_pool -> prot_A0A286YD20  (cytoplasm)
   Genes: Fdft1

446. usage_prot_A0A286YD38
   prot_pool -> prot_A0A286YD38  (cytoplasm)
   Genes: Adk

447. usage_prot_A0A286YD63
   prot_pool -> prot_A0A286YD63  (cytoplasm)
   Genes: Ptdss1

448. usage_prot_A0A286YDE3
   prot_pool -> prot_A0A286YDE3  (cytoplasm)
   Genes: Hmgcs1

449. usage_prot_A0A286YE36
   prot_pool -> prot_A0A286YE36  (cytoplasm)
   Genes: Nsd1

450. usage_prot_A0A2I3BPD4
   prot_pool -> prot_A0A2I3BPD4  (cytoplasm)
   Genes: Chat

451. usage_prot_A0A2I3BPD6
   prot_pool -> prot_A0A2I3BPD6  (cytoplasm)
   Genes: Adcy4

452. usage_prot_A0A2I3BPG4
   prot_pool -> prot_A0A2I3BPG4  (cytoplasm)
   Genes: Hlcs

453. usage_prot_A0A2I3BPY3
   prot_pool -> prot_A0A2I3BPY3  (cytoplasm)
   Genes: Dhrs4

454. usage_prot_A0A2I3BQ20
   prot_pool -> prot_A0A2I3BQ20  (cytoplasm)
   Genes: Adcy6

455. usage_prot_A0A2I3BQ43
   prot_pool -> prot_A0A2I3BQ43  (cytoplasm)
   Genes: Dgkh

456. usage_prot_A0A2I3BQ46
   prot_pool -> prot_A0A2I3BQ46  (cytoplasm)
   Genes: Adcy8

457. usage_prot_A0A2I3BQD9
   prot_pool -> prot_A0A2I3BQD9  (cytoplasm)
   Genes: Atp6v1c1

458. usage_prot_A0A2I3BQE3
   prot_pool -> prot_A0A2I3BQE3  (cytoplasm)
   Genes: Gnpnat1

459. usage_prot_A0A2I3BQF0
   prot_pool -> prot_A0A2I3BQF0  (cytoplasm)
   Genes: Spcs1

460. usage_prot_A0A2I3BQX8
   prot_pool -> prot_A0A2I3BQX8  (cytoplasm)
   Genes: Gmpr2

461. usage_prot_A0A2I3BRI4
   prot_pool -> prot_A0A2I3BRI4  (cytoplasm)
   Genes: Glt8d1

462. usage_prot_A0A2I3BRS0
   prot_pool -> prot_A0A2I3BRS0  (cytoplasm)
   Genes: Hacl1

463. usage_prot_A0A2K6EDK8
   prot_pool -> prot_A0A2K6EDK8  (cytoplasm)
   Genes: Dpep2

464. usage_prot_A0A2R8VHC9
   prot_pool -> prot_A0A2R8VHC9  (cytoplasm)
   Genes: Upp2

465. usage_prot_A0A2R8VHD3
   prot_pool -> prot_A0A2R8VHD3  (cytoplasm)
   Genes: Csad

466. usage_prot_A0A2R8VHK1
   prot_pool -> prot_A0A2R8VHK1  (cytoplasm)
   Genes: Cyc1

467. usage_prot_A0A2R8VHL2
   prot_pool -> prot_A0A2R8VHL2  (cytoplasm)
   Genes: Aqp5

468. usage_prot_A0A2R8VHM8
   prot_pool -> prot_A0A2R8VHM8  (cytoplasm)
   Genes: Aco2

469. usage_prot_A0A2R8VHP2
   prot_pool -> prot_A0A2R8VHP2  (cytoplasm)
   Genes: Naprt

470. usage_prot_A0A2R8VHQ0
   prot_pool -> prot_A0A2R8VHQ0  (cytoplasm)
   Genes: Tns2

471. usage_prot_A0A2R8VI36
   prot_pool -> prot_A0A2R8VI36  (cytoplasm)
   Genes: A4galt

472. usage_prot_A0A2R8VJX4
   prot_pool -> prot_A0A2R8VJX4  (cytoplasm)
   Genes: Alg10

473. usage_prot_A0A2R8W6J8
   prot_pool -> prot_A0A2R8W6J8  (cytoplasm)
   Genes: Pmm1

474. usage_prot_A0A338P676
   prot_pool -> prot_A0A338P676  (cytoplasm)
   Genes: Gart

475. usage_prot_A0A338P695
   prot_pool -> prot_A0A338P695  (cytoplasm)
   Genes: Smpd4

476. usage_prot_A0A338P6C7
   prot_pool -> prot_A0A338P6C7  (cytoplasm)
   Genes: Synj1

477. usage_prot_A0A338P6H0
   prot_pool -> prot_A0A338P6H0  (cytoplasm)
   Genes: St3gal6

478. usage_prot_A0A338P6R2
   prot_pool -> prot_A0A338P6R2  (cytoplasm)
   Genes: Bdh1

479. usage_prot_A0A338P6Z4
   prot_pool -> prot_A0A338P6Z4  (cytoplasm)
   Genes: Nit2

480. usage_prot_A0A338P797
   prot_pool -> prot_A0A338P797  (cytoplasm)
   Genes: Cbr3

481. usage_prot_A0A338P7A0
   prot_pool -> prot_A0A338P7A0  (cytoplasm)
   Genes: Ndufs4

482. usage_prot_A0A338P7G6
   prot_pool -> prot_A0A338P7G6  (cytoplasm)
   Genes: Gpx8

483. usage_prot_A0A3B2W441
   prot_pool -> prot_A0A3B2W441  (cytoplasm)
   Genes: Ndufa11

484. usage_prot_A0A3B2W7A8
   prot_pool -> prot_A0A3B2W7A8  (cytoplasm)
   Genes: Ralbp1

485. usage_prot_A0A3B2W7B3
   prot_pool -> prot_A0A3B2W7B3  (cytoplasm)
   Genes: Slc22a3

486. usage_prot_A0A3B2W7P2
   prot_pool -> prot_A0A3B2W7P2  (cytoplasm)
   Genes: Slc26a8

487. usage_prot_A0A3B2WB35
   prot_pool -> prot_A0A3B2WB35  (cytoplasm)
   Genes: Slc22a1

488. usage_prot_A0A3B2WBF0
   prot_pool -> prot_A0A3B2WBF0  (cytoplasm)
   Genes: Sod2

489. usage_prot_A0A3B2WBH6
   prot_pool -> prot_A0A3B2WBH6  (cytoplasm)
   Genes: Rhag

490. usage_prot_A0A3B2WD85
   prot_pool -> prot_A0A3B2WD85  (cytoplasm)
   Genes: Slc22a7

491. usage_prot_A0A3Q4EBW1
   prot_pool -> prot_A0A3Q4EBW1  (cytoplasm)
   Genes: Haao

492. usage_prot_A0A3Q4EC00
   prot_pool -> prot_A0A3Q4EC00  (cytoplasm)
   Genes: Eci1

493. usage_prot_A0A3Q4EC89
   prot_pool -> prot_A0A3Q4EC89  (cytoplasm)
   Genes: Cyp4f14

494. usage_prot_A0A3Q4EGC3
   prot_pool -> prot_A0A3Q4EGC3  (cytoplasm)
   Genes: Cdo1

495. usage_prot_A0A3Q4EI78
   prot_pool -> prot_A0A3Q4EI78  (cytoplasm)
   Genes: Aqp4

496. usage_prot_A0A3Q4L2Q9
   prot_pool -> prot_A0A3Q4L2Q9  (cytoplasm)
   Genes: Tpsb2

497. usage_prot_A0A494B8X7
   prot_pool -> prot_A0A494B8X7  (cytoplasm)
   Genes: Asah2

498. usage_prot_A0A494B906
   prot_pool -> prot_A0A494B906  (cytoplasm)
   Genes: Decr2

499. usage_prot_A0A494B914
   prot_pool -> prot_A0A494B914  (cytoplasm)
   Genes: Pnlip

500. usage_prot_A0A494B923
   prot_pool -> prot_A0A494B923  (cytoplasm)
   Genes: Papss2

501. usage_prot_A0A494B970
   prot_pool -> prot_A0A494B970  (cytoplasm)
   Genes: Glo1

502. usage_prot_A0A494B971
   prot_pool -> prot_A0A494B971  (cytoplasm)
   Genes: Cox8a

503. usage_prot_A0A494B978
   prot_pool -> prot_A0A494B978  (cytoplasm)
   Genes: B3gat3

504. usage_prot_A0A494B982
   prot_pool -> prot_A0A494B982  (cytoplasm)
   Genes: Gda

505. usage_prot_A0A494B9A0
   prot_pool -> prot_A0A494B9A0  (cytoplasm)
   Genes: Pank1

506. usage_prot_A0A494B9B0
   prot_pool -> prot_A0A494B9B0  (cytoplasm)
   Genes: Acy3

507. usage_prot_A0A494B9D4
   prot_pool -> prot_A0A494B9D4  (cytoplasm)
   Genes: Fth1

508. usage_prot_A0A494B9N2
   prot_pool -> prot_A0A494B9N2  (cytoplasm)
   Genes: Cyp17a1

509. usage_prot_A0A494B9P3
   prot_pool -> prot_A0A494B9P3  (cytoplasm)
   Genes: Rbp4

510. usage_prot_A0A494B9P5
   prot_pool -> prot_A0A494B9P5  (cytoplasm)
   Genes: Nme4

511. usage_prot_A0A494B9S3
   prot_pool -> prot_A0A494B9S3  (cytoplasm)
   Genes: Cndp2

512. usage_prot_A0A494B9U5
   prot_pool -> prot_A0A494B9U5  (cytoplasm)
   Genes: Pde9a

513. usage_prot_A0A494B9X2
   prot_pool -> prot_A0A494B9X2  (cytoplasm)
   Genes: Gnpda1

514. usage_prot_A0A494B9Y8
   prot_pool -> prot_A0A494B9Y8  (cytoplasm)
   Genes: Fech

515. usage_prot_A0A494B9Z8
   prot_pool -> prot_A0A494B9Z8  (cytoplasm)
   Genes: Atp8b1

516. usage_prot_A0A494BA32
   prot_pool -> prot_A0A494BA32  (cytoplasm)
   Genes: Gpam

517. usage_prot_A0A494BA77
   prot_pool -> prot_A0A494BA77  (cytoplasm)
   Genes: Sgms1

518. usage_prot_A0A494BAC3
   prot_pool -> prot_A0A494BAC3  (cytoplasm)
   Genes: Slc29a2

519. usage_prot_A0A494BAD7
   prot_pool -> prot_A0A494BAD7  (cytoplasm)
   Genes: Fads1

520. usage_prot_A0A494BAE0
   prot_pool -> prot_A0A494BAE0  (cytoplasm)
   Genes: Cyp4f39

521. usage_prot_A0A494BAI0
   prot_pool -> prot_A0A494BAI0  (cytoplasm)
   Genes: Slc4a9

522. usage_prot_A0A494BAL1
   prot_pool -> prot_A0A494BAL1  (cytoplasm)
   Genes: Slc23a1

523. usage_prot_A0A494BAL3
   prot_pool -> prot_A0A494BAL3  (cytoplasm)
   Genes: Slc14a2

524. usage_prot_A0A494BAN2
   prot_pool -> prot_A0A494BAN2  (cytoplasm)
   Genes: Nt5c2

525. usage_prot_A0A494BAP5
   prot_pool -> prot_A0A494BAP5  (cytoplasm)
   Genes: Atp6v0e

526. usage_prot_A0A494BAT3
   prot_pool -> prot_A0A494BAT3  (cytoplasm)
   Genes: Sec11c

527. usage_prot_A0A494BB38
   prot_pool -> prot_A0A494BB38  (cytoplasm)
   Genes: Ptgr3

528. usage_prot_A0A494BB96
   prot_pool -> prot_A0A494BB96  (cytoplasm)
   Genes: Tkfc

529. usage_prot_A0A494BB97
   prot_pool -> prot_A0A494BB97  (cytoplasm)
   Genes: Cbs

530. usage_prot_A0A494BBH6
   prot_pool -> prot_A0A494BBH6  (cytoplasm)
   Genes: Carns1

531. usage_prot_A0A494BBJ1
   prot_pool -> prot_A0A494BBJ1  (cytoplasm)
   Genes: Tm7sf2

532. usage_prot_A0A494BBQ4
   prot_pool -> prot_A0A494BBQ4  (cytoplasm)
   Genes: Pi4k2a

533. usage_prot_A0A498WFQ4
   prot_pool -> prot_A0A498WFQ4  (cytoplasm)
   Genes: Elovl3

534. usage_prot_A0A498WGT1
   prot_pool -> prot_A0A498WGT1  (cytoplasm)
   Genes: Nmrk1

535. usage_prot_A0A5F8MPK9
   prot_pool -> prot_A0A5F8MPK9  (cytoplasm)
   Genes: Sacm1l

536. usage_prot_A0A5F8MPN8
   prot_pool -> prot_A0A5F8MPN8  (cytoplasm)
   Genes: Mdh1

537. usage_prot_A0A5F8MPS1
   prot_pool -> prot_A0A5F8MPS1  (cytoplasm)
   Genes: Plppr5

538. usage_prot_A0A5F8MPS7
   prot_pool -> prot_A0A5F8MPS7  (cytoplasm)
   Genes: Acp2

539. usage_prot_A0A5H1ZRL6
   prot_pool -> prot_A0A5H1ZRL6  (cytoplasm)
   Genes: Slc2a9

540. usage_prot_A0A668KM61
   prot_pool -> prot_A0A668KM61  (cytoplasm)
   Genes: Slc4a4

541. usage_prot_A0A6I8MWV7
   prot_pool -> prot_A0A6I8MWV7  (cytoplasm)
   Genes: Enpp7

542. usage_prot_A0A6I8MWY4
   prot_pool -> prot_A0A6I8MWY4  (cytoplasm)
   Genes: Pik3c2b

543. usage_prot_A0A7G5X9Q6
   prot_pool -> prot_A0A7G5X9Q6  (cytoplasm)
   Genes: Ache

544. usage_prot_A0A8I4SZH4
   prot_pool -> prot_A0A8I4SZH4  (cytoplasm)
   Genes: Atp2b2

545. usage_prot_A0A8V5KH54
   prot_pool -> prot_A0A8V5KH54  (cytoplasm)
   Genes: Slc10a1

546. usage_prot_A0A8V5KX58
   prot_pool -> prot_A0A8V5KX58  (cytoplasm)
   Genes: Galt

547. usage_prot_A0A8Z1S5Q0
   prot_pool -> prot_A0A8Z1S5Q0  (cytoplasm)
   Genes: Dio2

548. usage_prot_A0A8Z1S8W2
   prot_pool -> prot_A0A8Z1S8W2  (cytoplasm)
   Genes: Renbp

549. usage_prot_A0AA74KTB8
   prot_pool -> prot_A0AA74KTB8  (cytoplasm)
   Genes: Ado

550. usage_prot_A0AAA9WWD8
   prot_pool -> prot_A0AAA9WWD8  (cytoplasm)
   Genes: Sts

551. usage_prot_A0AAQ4VMY7
   prot_pool -> prot_A0AAQ4VMY7  (cytoplasm)
   Genes: Dpysl2

552. usage_prot_A0ABA7IXD8
   prot_pool -> prot_A0ABA7IXD8  (cytoplasm)
   Genes: Neu3

553. usage_prot_A0JNU1
   prot_pool -> prot_A0JNU1  (cytoplasm)
   Genes: Slc22a29

554. usage_prot_A0JNU3
   prot_pool -> prot_A0JNU3  (cytoplasm)
   Genes: Aspg

555. usage_prot_A0PJG3
   prot_pool -> prot_A0PJG3  (cytoplasm)
   Genes: Pck2

556. usage_prot_A0ZNJ2
   prot_pool -> prot_A0ZNJ2  (cytoplasm)
   Genes: Hibadh

557. usage_prot_A1A4T4
   prot_pool -> prot_A1A4T4  (cytoplasm)
   Genes: Pik3r5

558. usage_prot_A1E2I1
   prot_pool -> prot_A1E2I1  (cytoplasm)
   Genes: St8sia1

559. usage_prot_A1ECK8
   prot_pool -> prot_A1ECK8  (cytoplasm)
   Genes: Ca9

560. usage_prot_A1L3S6
   prot_pool -> prot_A1L3S6  (cytoplasm)
   Genes: Cyp7a1

561. usage_prot_A1Y9I9
   prot_pool -> prot_A1Y9I9  (cytoplasm)
   Genes: Tomt

562. usage_prot_A1Z090
   prot_pool -> prot_A1Z090  (cytoplasm)
   Genes: Tpsab1

563. usage_prot_A2A464
   prot_pool -> prot_A2A464  (cytoplasm)
   Genes: Slc9a8

564. usage_prot_A2A4A6
   prot_pool -> prot_A2A4A6  (cytoplasm)
   Genes: Plcg1

565. usage_prot_A2A4I8
   prot_pool -> prot_A2A4I8  (cytoplasm)
   Genes: Aoc3

566. usage_prot_A2A4I9
   prot_pool -> prot_A2A4I9  (cytoplasm)
   Genes: Aoc2

567. usage_prot_A2A4V1
   prot_pool -> prot_A2A4V1  (cytoplasm)
   Genes: Slc2a10

568. usage_prot_A2A5J8
   prot_pool -> prot_A2A5J8  (cytoplasm)
   Genes: Ctsa

569. usage_prot_A2A615
   prot_pool -> prot_A2A615  (cytoplasm)
   Genes: B4galnt2

570. usage_prot_A2A6E7
   prot_pool -> prot_A2A6E7  (cytoplasm)
   Genes: Pnpo

571. usage_prot_A2A821
   prot_pool -> prot_A2A821  (cytoplasm)
   Genes: Azin2

572. usage_prot_A2A845
   prot_pool -> prot_A2A845  (cytoplasm)
   Genes: Mecr

573. usage_prot_A2A848
   prot_pool -> prot_A2A848  (cytoplasm)
   Genes: Acox1

574. usage_prot_A2A8E7
   prot_pool -> prot_A2A8E7  (cytoplasm)
   Genes: Cpt2

575. usage_prot_A2A8S8
   prot_pool -> prot_A2A8S8  (cytoplasm)
   Genes: Cyp4a31

576. usage_prot_A2A8T1
   prot_pool -> prot_A2A8T1  (cytoplasm)
   Genes: Cyp4a32

577. usage_prot_A2A9N8
   prot_pool -> prot_A2A9N8  (cytoplasm)
   Genes: Nadk

578. usage_prot_A2ABY3
   prot_pool -> prot_A2ABY3  (cytoplasm)
   Genes: Pcyt2

579. usage_prot_A2ABZ0
   prot_pool -> prot_A2ABZ0  (cytoplasm)
   Genes: Pycr1

580. usage_prot_A2AC16
   prot_pool -> prot_A2AC16  (cytoplasm)
   Genes: Dcxr

581. usage_prot_A2AC19
   prot_pool -> prot_A2AC19  (cytoplasm)
   Genes: Suv39h1

582. usage_prot_A2AC81
   prot_pool -> prot_A2AC81  (cytoplasm)
   Genes: Sms

583. usage_prot_A2ADJ6
   prot_pool -> prot_A2ADJ6  (cytoplasm)
   Genes: Tyrp1

584. usage_prot_A2AEQ5
   prot_pool -> prot_A2AEQ5  (cytoplasm)
   Genes: Ctps2

585. usage_prot_A2AFL3
   prot_pool -> prot_A2AFL3  (cytoplasm)
   Genes: Gaa

586. usage_prot_A2AFM0
   prot_pool -> prot_A2AFM0  (cytoplasm)
   Genes: Alas2

587. usage_prot_A2AFM8
   prot_pool -> prot_A2AFM8  (cytoplasm)
   Genes: Pfkfb1

588. usage_prot_A2AFQ2
   prot_pool -> prot_A2AFQ2  (cytoplasm)
   Genes: Hsd17b10

589. usage_prot_A2AG36
   prot_pool -> prot_A2AG36  (cytoplasm)
   Genes: Pigo

590. usage_prot_A2AH52
   prot_pool -> prot_A2AH52  (cytoplasm)
   Genes: Sardh

591. usage_prot_A2AI62
   prot_pool -> prot_A2AI62  (cytoplasm)
   Genes: Heph

592. usage_prot_A2AIH5
   prot_pool -> prot_A2AIH5  (cytoplasm)
   Genes: Piga

593. usage_prot_A2AIW9
   prot_pool -> prot_A2AIW9  (cytoplasm)
   Genes: Pmpca

594. usage_prot_A2AKM2
   prot_pool -> prot_A2AKM2  (cytoplasm)
   Genes: Hacd4

595. usage_prot_A2ALL9
   prot_pool -> prot_A2ALL9  (cytoplasm)
   Genes: Atp2b3

596. usage_prot_A2AMD6
   prot_pool -> prot_A2AMD6  (cytoplasm)
   Genes: Gpcpd1

597. usage_prot_A2ANL1
   prot_pool -> prot_A2ANL1  (cytoplasm)
   Genes: Slc23a2

598. usage_prot_A2ANU2
   prot_pool -> prot_A2ANU2  (cytoplasm)
   Genes: Galnt12

599. usage_prot_A2AP18
   prot_pool -> prot_A2AP18  (cytoplasm)
   Genes: Plch2

600. usage_prot_A2AP31
   prot_pool -> prot_A2AP31  (cytoplasm)
   Genes: Ndufb6

601. usage_prot_A2APL5
   prot_pool -> prot_A2APL5  (cytoplasm)
   Genes: Slc1a2

602. usage_prot_A2AQ81
   prot_pool -> prot_A2AQ81  (cytoplasm)
   Genes: Hacd1

603. usage_prot_A2AQ92
   prot_pool -> prot_A2AQ92  (cytoplasm)
   Genes: Duox1

604. usage_prot_A2AQK4
   prot_pool -> prot_A2AQK4  (cytoplasm)
   Genes: Hnmt

605. usage_prot_A2AQN2
   prot_pool -> prot_A2AQN2  (cytoplasm)
   Genes: Ggt7

606. usage_prot_A2AQN9
   prot_pool -> prot_A2AQN9  (cytoplasm)
   Genes: Gss

607. usage_prot_A2AQR0
   prot_pool -> prot_A2AQR0  (cytoplasm)
   Genes: Gpd2

608. usage_prot_A2AQV2
   prot_pool -> prot_A2AQV2  (cytoplasm)
   Genes: Chst14

609. usage_prot_A2AQY9
   prot_pool -> prot_A2AQY9  (cytoplasm)
   Genes: Kyat1

610. usage_prot_A2AR27
   prot_pool -> prot_A2AR27  (cytoplasm)
   Genes: Slc2a6

611. usage_prot_A2ARF5
   prot_pool -> prot_A2ARF5  (cytoplasm)
   Genes: Ak4

612. usage_prot_A2ARP5
   prot_pool -> prot_A2ARP5  (cytoplasm)
   Genes: Ckmt1

613. usage_prot_A2ASB7
   prot_pool -> prot_A2ASB7  (cytoplasm)
   Genes: Blvra

614. usage_prot_A2ATT5
   prot_pool -> prot_A2ATT5  (cytoplasm)
   Genes: Nudt5

615. usage_prot_A2AWH7
   prot_pool -> prot_A2AWH7  (cytoplasm)
   Genes: Pdhx

616. usage_prot_A2BDV6
   prot_pool -> prot_A2BDV6  (cytoplasm)
   Genes: Gla

617. usage_prot_A2BDX2
   prot_pool -> prot_A2BDX2  (cytoplasm)
   Genes: Dpm1

618. usage_prot_A2BES2
   prot_pool -> prot_A2BES2  (cytoplasm)
   Genes: Sat1

619. usage_prot_A2CEK3
   prot_pool -> prot_A2CEK3  (cytoplasm)
   Genes: Pgm2

620. usage_prot_A2CF85
   prot_pool -> prot_A2CF85  (cytoplasm)
   Genes: Alox12

621. usage_prot_A2CF88
   prot_pool -> prot_A2CF88  (cytoplasm)
   Genes: Alox15

622. usage_prot_A2CG77
   prot_pool -> prot_A2CG77  (cytoplasm)
   Genes: Ehmt2

623. usage_prot_A2IQH4
   prot_pool -> prot_A2IQH4  (cytoplasm)
   Genes: Gcnt2

624. usage_prot_A2RRI8
   prot_pool -> prot_A2RRI8  (cytoplasm)
   Genes: Galnt13

625. usage_prot_A2RSC2
   prot_pool -> prot_A2RSC2  (cytoplasm)
   Genes: Acot12

626. usage_prot_A2RSV8
   prot_pool -> prot_A2RSV8  (cytoplasm)
   Genes: Cox4i1

627. usage_prot_A2RSW6
   prot_pool -> prot_A2RSW6  (cytoplasm)
   Genes: Amt

628. usage_prot_A3KFX0
   prot_pool -> prot_A3KFX0  (cytoplasm)
   Genes: Nt5c1a

629. usage_prot_A3KG36
   prot_pool -> prot_A3KG36  (cytoplasm)
   Genes: G6pdx

630. usage_prot_A3KGF7
   prot_pool -> prot_A3KGF7  (cytoplasm)
   Genes: Plcb2

631. usage_prot_A3KMF6
   prot_pool -> prot_A3KMF6  (cytoplasm)
   Genes: Slc2a13

632. usage_prot_A4QPC5
   prot_pool -> prot_A4QPC5  (cytoplasm)
   Genes: Cma1

633. usage_prot_A6H666
   prot_pool -> prot_A6H666  (cytoplasm)
   Genes: Cox8c

634. usage_prot_A6ZI44
   prot_pool -> prot_A6ZI44  (cytoplasm)
   Genes: Aldoa

635. usage_prot_A7DTG9
   prot_pool -> prot_A7DTG9  (cytoplasm)
   Genes: Ggt6

636. usage_prot_A7M7R7
   prot_pool -> prot_A7M7R7  (cytoplasm)
   Genes: Lpo

637. usage_prot_A7MCT6
   prot_pool -> prot_A7MCT6  (cytoplasm)
   Genes: Etnk2

638. usage_prot_A7MCU9
   prot_pool -> prot_A7MCU9  (cytoplasm)
   Genes: Pklr

639. usage_prot_A7VL18
   prot_pool -> prot_A7VL18  (cytoplasm)
   Genes: Aldh9a1

640. usage_prot_A8ASF5
   prot_pool -> prot_A8ASF5  (cytoplasm)
   Genes: Cpt1a

641. usage_prot_A8VP81
   prot_pool -> prot_A8VP81  (cytoplasm)
   Genes: Slc29a1

642. usage_prot_B0LAA8
   prot_pool -> prot_B0LAA8  (cytoplasm)
   Genes: Nme2

643. usage_prot_B0LAA9
   prot_pool -> prot_B0LAA9  (cytoplasm)
   Genes: Pgk1

644. usage_prot_B0LAB6
   prot_pool -> prot_B0LAB6  (cytoplasm)
   Genes: Atp1b1

645. usage_prot_B0LAC5
   prot_pool -> prot_B0LAC5  (cytoplasm)
   Genes: Atic

646. usage_prot_B0LAC8
   prot_pool -> prot_B0LAC8  (cytoplasm)
   Genes: Atp6v1b2

647. usage_prot_B0LAE5
   prot_pool -> prot_B0LAE5  (cytoplasm)
   Genes: Uggt1

648. usage_prot_B0QZL2
   prot_pool -> prot_B0QZL2  (cytoplasm)
   Genes: Nmnat1

649. usage_prot_B0QZL5
   prot_pool -> prot_B0QZL5  (cytoplasm)
   Genes: Pik3cd

650. usage_prot_B0QZP3
   prot_pool -> prot_B0QZP3  (cytoplasm)
   Genes: Aspa

651. usage_prot_B0R075
   prot_pool -> prot_B0R075  (cytoplasm)
   Genes: Grhpr

652. usage_prot_B0R0E7
   prot_pool -> prot_B0R0E7  (cytoplasm)
   Genes: Ppip5k1

653. usage_prot_B0V2H4
   prot_pool -> prot_B0V2H4  (cytoplasm)
   Genes: Atp6v1g2

654. usage_prot_B0V2Q7
   prot_pool -> prot_B0V2Q7  (cytoplasm)
   Genes: Lclat1

655. usage_prot_B1AC39
   prot_pool -> prot_B1AC39  (cytoplasm)
   Genes: Ido2

656. usage_prot_B1AQL0
   prot_pool -> prot_B1AQL0  (cytoplasm)
   Genes: Afmid

657. usage_prot_B1AR28
   prot_pool -> prot_B1AR28  (cytoplasm)
   Genes: Acadvl

658. usage_prot_B1ARG5
   prot_pool -> prot_B1ARG5  (cytoplasm)
   Genes: Acsl6

659. usage_prot_B1ARR4
   prot_pool -> prot_B1ARR4  (cytoplasm)
   Genes: Ca6

660. usage_prot_B1ARS9
   prot_pool -> prot_B1ARS9  (cytoplasm)
   Genes: Dhrs3

661. usage_prot_B1ARZ3
   prot_pool -> prot_B1ARZ3  (cytoplasm)
   Genes: Slc2a7

662. usage_prot_B1ASJ2
   prot_pool -> prot_B1ASJ2  (cytoplasm)
   Genes: B4galt2

663. usage_prot_B1ASX6
   prot_pool -> prot_B1ASX6  (cytoplasm)
   Genes: Alox8

664. usage_prot_B1ATI0
   prot_pool -> prot_B1ATI0  (cytoplasm)
   Genes: Aldh3a2

665. usage_prot_B1AV53
   prot_pool -> prot_B1AV53  (cytoplasm)
   Genes: Gale

666. usage_prot_B1AVZ0
   prot_pool -> prot_B1AVZ0  (cytoplasm)
   Genes: Uprt

667. usage_prot_B1AWC2
   prot_pool -> prot_B1AWC2  (cytoplasm)
   Genes: Atp6v0d2

668. usage_prot_B1AWD1
   prot_pool -> prot_B1AWD1  (cytoplasm)
   Genes: Pde4b

669. usage_prot_B1AWI3
   prot_pool -> prot_B1AWI3  (cytoplasm)
   Genes: Gba2

670. usage_prot_B1AWI7
   prot_pool -> prot_B1AWI7  (cytoplasm)
   Genes: Npr2

671. usage_prot_B1AWV9
   prot_pool -> prot_B1AWV9  (cytoplasm)
   Genes: Slc4a10

672. usage_prot_B1B0P8
   prot_pool -> prot_B1B0P8  (cytoplasm)
   Genes: Ppt1

673. usage_prot_B2LHN0
   prot_pool -> prot_B2LHN0  (cytoplasm)
   Genes: Slc6a8

674. usage_prot_B2LYU5
   prot_pool -> prot_B2LYU5  (cytoplasm)
   Genes: Pde10a

675. usage_prot_B2RPX8
   prot_pool -> prot_B2RPX8  (cytoplasm)
   Genes: Rhcg

676. usage_prot_B2RQI4
   prot_pool -> prot_B2RQI4  (cytoplasm)
   Genes: Slc24a4

677. usage_prot_B2RQW9
   prot_pool -> prot_B2RQW9  (cytoplasm)
   Genes: Cpa5

678. usage_prot_B2RR84
   prot_pool -> prot_B2RR84  (cytoplasm)
   Genes: Pde3a

679. usage_prot_B2RRB2
   prot_pool -> prot_B2RRB2  (cytoplasm)
   Genes: Slc2a12

680. usage_prot_B2RRH9
   prot_pool -> prot_B2RRH9  (cytoplasm)
   Genes: Gmps

681. usage_prot_B2RRR9
   prot_pool -> prot_B2RRR9  (cytoplasm)
   Genes: Pofut4

682. usage_prot_B2RS41
   prot_pool -> prot_B2RS41  (cytoplasm)
   Genes: Aldh5a1

683. usage_prot_B2RS82
   prot_pool -> prot_B2RS82  (cytoplasm)
   Genes: Chit1

684. usage_prot_B2RSR0
   prot_pool -> prot_B2RSR0  (cytoplasm)
   Genes: Cyp4v3

685. usage_prot_B2RT14
   prot_pool -> prot_B2RT14  (cytoplasm)
   Genes: Ugt1a5

686. usage_prot_B2RTE4
   prot_pool -> prot_B2RTE4  (cytoplasm)
   Genes: Acot6

687. usage_prot_B2RUR5
   prot_pool -> prot_B2RUR5  (cytoplasm)
   Genes: Lrat

688. usage_prot_B2RVP1
   prot_pool -> prot_B2RVP1  (cytoplasm)
   Genes: Cybrd1

689. usage_prot_B2RWQ7
   prot_pool -> prot_B2RWQ7  (cytoplasm)
   Genes: Arsb

690. usage_prot_B2RXA1
   prot_pool -> prot_B2RXA1  (cytoplasm)
   Genes: Plcxd2

691. usage_prot_B2RXC2
   prot_pool -> prot_B2RXC2  (cytoplasm)
   Genes: Itpkb

692. usage_prot_B2RXE2
   prot_pool -> prot_B2RXE2  (cytoplasm)
   Genes: Slc9a5

693. usage_prot_B2RXP3
   prot_pool -> prot_B2RXP3  (cytoplasm)
   Genes: Setdb2

694. usage_prot_B2RXV4
   prot_pool -> prot_B2RXV4  (cytoplasm)
   Genes: Flvcr1

695. usage_prot_B2RXY7
   prot_pool -> prot_B2RXY7  (cytoplasm)
   Genes: Cbr1

696. usage_prot_B2RY43
   prot_pool -> prot_B2RY43  (cytoplasm)
   Genes: Cyp4f40

697. usage_prot_B3RFM9
   prot_pool -> prot_B3RFM9  (cytoplasm)
   Genes: Pde6g

698. usage_prot_B4YB29
   prot_pool -> prot_B4YB29  (cytoplasm)
   Genes: Hk1

699. usage_prot_B6CI26
   prot_pool -> prot_B6CI26  (cytoplasm)
   Genes: Slc25a21

700. usage_prot_B6VGH4
   prot_pool -> prot_B6VGH4  (cytoplasm)
   Genes: Cyp1a2

701. usage_prot_B7TVI1
   prot_pool -> prot_B7TVI1  (cytoplasm)
   Genes: Rhbg

702. usage_prot_B7XGA6
   prot_pool -> prot_B7XGA6  (cytoplasm)
   Genes: Alpl

703. usage_prot_B7ZMT9
   prot_pool -> prot_B7ZMT9  (cytoplasm)
   Genes: Chst11

704. usage_prot_B7ZN13
   prot_pool -> prot_B7ZN13  (cytoplasm)
   Genes: Aldh3a1

705. usage_prot_B7ZNZ7
   prot_pool -> prot_B7ZNZ7  (cytoplasm)
   Genes: Hcst

706. usage_prot_B7ZP03
   prot_pool -> prot_B7ZP03  (cytoplasm)
   Genes: Ugt2b36

707. usage_prot_B7ZP16
   prot_pool -> prot_B7ZP16  (cytoplasm)
   Genes: Agxt2

708. usage_prot_B8JJA9
   prot_pool -> prot_B8JJA9  (cytoplasm)
   Genes: Cox7c

709. usage_prot_B8JJF6
   prot_pool -> prot_B8JJF6  (cytoplasm)
   Genes: Mtmr2

710. usage_prot_B8JK56
   prot_pool -> prot_B8JK56  (cytoplasm)
   Genes: Adcy3

711. usage_prot_B8JK66
   prot_pool -> prot_B8JK66  (cytoplasm)
   Genes: Pigp

712. usage_prot_B9EJ03
   prot_pool -> prot_B9EJ03  (cytoplasm)
   Genes: Slc5a12

713. usage_prot_B9EKS7
   prot_pool -> prot_B9EKS7  (cytoplasm)
   Genes: Pgs1

714. usage_prot_C0J8I2
   prot_pool -> prot_C0J8I2  (cytoplasm)
   Genes: St6galnac2

715. usage_prot_C1PHX7
   prot_pool -> prot_C1PHX7  (cytoplasm)
   Genes: Slc28a2

716. usage_prot_C3UPC8
   prot_pool -> prot_C3UPC8  (cytoplasm)
   Genes: Cyp19a1

717. usage_prot_C5NSA7
   prot_pool -> prot_C5NSA7  (cytoplasm)
   Genes: Tdo2

718. usage_prot_C5NTX9
   prot_pool -> prot_C5NTX9  (cytoplasm)
   Genes: Neu4

719. usage_prot_C6EQH3
   prot_pool -> prot_C6EQH3  (cytoplasm)
   Genes: Suclg2

720. usage_prot_C7ECU2
   prot_pool -> prot_C7ECU2  (cytoplasm)
   Genes: Ace2

721. Glycine transport, pap (GLYtpap_EXP_6)
   Glycine [synaptic cleft] + Sodium [synaptic cleft] + 7.83735 prot_C7ECU2 [cytoplasm] + 5.26246 prot_Q3TRY2 [cytoplasm] -> Glycine [perisynaptic astrocytic process] + Sodium [perisynaptic astrocytic process]
   Genes: Slc6a19 and Ace2

722. Glycine transport, cytosol (GLYtc)
   Glycine [perisynaptic astrocytic process] -> Glycine [cytoplasm]

723. Glycine transport, cytosol (reversible) (GLYtc_REV)
   Glycine [cytoplasm] -> Glycine [perisynaptic astrocytic process]

724. usage_prot_C9K102
   prot_pool -> prot_C9K102  (cytoplasm)
   Genes: Ptpdc1

725. usage_prot_D3YTM0
   prot_pool -> prot_D3YTM0  (cytoplasm)
   Genes: Cers2

726. usage_prot_D3YTQ8
   prot_pool -> prot_D3YTQ8  (cytoplasm)
   Genes: Ndufa5

727. usage_prot_D3YTS1
   prot_pool -> prot_D3YTS1  (cytoplasm)
   Genes: Sec11a

728. usage_prot_D3YTS9
   prot_pool -> prot_D3YTS9  (cytoplasm)
   Genes: Acp4

729. usage_prot_D3YTU8
   prot_pool -> prot_D3YTU8  (cytoplasm)
   Genes: Acer3

730. usage_prot_D3YU63
   prot_pool -> prot_D3YU63  (cytoplasm)
   Genes: Enpp6

731. usage_prot_D3YUC2
   prot_pool -> prot_D3YUC2  (cytoplasm)
   Genes: Galnt11

732. usage_prot_D3YUC4
   prot_pool -> prot_D3YUC4  (cytoplasm)
   Genes: Slco3a1

733. usage_prot_D3YUK4
   prot_pool -> prot_D3YUK4  (cytoplasm)
   Genes: Ndufb10

734. usage_prot_D3YUM1
   prot_pool -> prot_D3YUM1  (cytoplasm)
   Genes: Ndufv1

735. usage_prot_D3YUS7
   prot_pool -> prot_D3YUS7  (cytoplasm)
   Genes: Haghl

736. usage_prot_D3YUT4
   prot_pool -> prot_D3YUT4  (cytoplasm)
   Genes: Pxylp1

737. usage_prot_D3YUX8
   prot_pool -> prot_D3YUX8  (cytoplasm)
   Genes: Hagh

738. usage_prot_D3YUY0
   prot_pool -> prot_D3YUY0  (cytoplasm)
   Genes: Chst12

739. usage_prot_D3YUY3
   prot_pool -> prot_D3YUY3  (cytoplasm)
   Genes: Pip5k1a

740. usage_prot_D3YVC9
   prot_pool -> prot_D3YVC9  (cytoplasm)
   Genes: Slc25a16

741. usage_prot_D3YVG0
   prot_pool -> prot_D3YVG0  (cytoplasm)
   Genes: Slc4a5

742. usage_prot_D3YVP5
   prot_pool -> prot_D3YVP5  (cytoplasm)
   Genes: Gstm7

743. usage_prot_D3YVR7
   prot_pool -> prot_D3YVR7  (cytoplasm)
   Genes: Ldhc

744. usage_prot_D3YVV6
   prot_pool -> prot_D3YVV6  (cytoplasm)
   Genes: Hs3st4

745. usage_prot_D3YVX1
   prot_pool -> prot_D3YVX1  (cytoplasm)
   Genes: Ggt1

746. usage_prot_D3YVY7
   prot_pool -> prot_D3YVY7  (cytoplasm)
   Genes: Hyal3

747. usage_prot_D3YW46
   prot_pool -> prot_D3YW46  (cytoplasm)
   Genes: Slc5a11

748. usage_prot_D3YW64
   prot_pool -> prot_D3YW64  (cytoplasm)
   Genes: Mogat1

749. usage_prot_D3YWG0
   prot_pool -> prot_D3YWG0  (cytoplasm)
   Genes: Rdh5

750. usage_prot_D3YWY6
   prot_pool -> prot_D3YWY6  (cytoplasm)
   Genes: Mpc1

751. usage_prot_D3YX59
   prot_pool -> prot_D3YX59  (cytoplasm)
   Genes: Nnmt

752. usage_prot_D3YX76
   prot_pool -> prot_D3YX76  (cytoplasm)
   Genes: Gstm2

753. usage_prot_D3YX99
   prot_pool -> prot_D3YX99  (cytoplasm)
   Genes: Ndufb5

754. usage_prot_D3YXG2
   prot_pool -> prot_D3YXG2  (cytoplasm)
   Genes: Nagk

755. usage_prot_D3YXP6
   prot_pool -> prot_D3YXP6  (cytoplasm)
   Genes: Pmvk

756. usage_prot_D3YXV1
   prot_pool -> prot_D3YXV1  (cytoplasm)
   Genes: Ido1

757. usage_prot_D3YY13
   prot_pool -> prot_D3YY13  (cytoplasm)
   Genes: Sgpl1

758. usage_prot_D3YY32
   prot_pool -> prot_D3YY32  (cytoplasm)
   Genes: B3gat2

759. usage_prot_D3YY41
   prot_pool -> prot_D3YY41  (cytoplasm)
   Genes: Pik3ca

760. usage_prot_D3YY51
   prot_pool -> prot_D3YY51  (cytoplasm)
   Genes: Slc1a3

761. usage_prot_D3YYC3
   prot_pool -> prot_D3YYC3  (cytoplasm)
   Genes: Setdb1

762. usage_prot_D3YYE0
   prot_pool -> prot_D3YYE0  (cytoplasm)
   Genes: Gfpt1

763. usage_prot_D3YYN7
   prot_pool -> prot_D3YYN7  (cytoplasm)
   Genes: Atp1a2

764. usage_prot_D3YYQ4
   prot_pool -> prot_D3YYQ4  (cytoplasm)
   Genes: Ca1

765. usage_prot_D3YYZ0
   prot_pool -> prot_D3YYZ0  (cytoplasm)
   Genes: Cyp3a57

766. usage_prot_D3YZ23
   prot_pool -> prot_D3YZ23  (cytoplasm)
   Genes: Atp6v1a

767. usage_prot_D3YZ56
   prot_pool -> prot_D3YZ56  (cytoplasm)
   Genes: Acsbg1

768. usage_prot_D3YZ98
   prot_pool -> prot_D3YZ98  (cytoplasm)
   Genes: Pik3c3

769. usage_prot_D3YZE6
   prot_pool -> prot_D3YZE6  (cytoplasm)
   Genes: Ugt1a6a

770. usage_prot_D3YZG8
   prot_pool -> prot_D3YZG8  (cytoplasm)
   Genes: Mthfd2l

771. usage_prot_D3YZM3
   prot_pool -> prot_D3YZM3  (cytoplasm)
   Genes: Hs3st1

772. usage_prot_D3YZY5
   prot_pool -> prot_D3YZY5  (cytoplasm)
   Genes: Dhodh

773. usage_prot_D3Z065
   prot_pool -> prot_D3Z065  (cytoplasm)
   Genes: B4galt7

774. usage_prot_D3Z0B4
   prot_pool -> prot_D3Z0B4  (cytoplasm)
   Genes: Aldh18a1

775. usage_prot_D3Z0D8
   prot_pool -> prot_D3Z0D8  (cytoplasm)
   Genes: Rrm2

776. usage_prot_D3Z0F6
   prot_pool -> prot_D3Z0F6  (cytoplasm)
   Genes: Sdsl

777. usage_prot_D3Z0K2
   prot_pool -> prot_D3Z0K2  (cytoplasm)
   Genes: Nadsyn1

778. usage_prot_D3Z136
   prot_pool -> prot_D3Z136  (cytoplasm)
   Genes: Elovl5

779. usage_prot_D3Z197
   prot_pool -> prot_D3Z197  (cytoplasm)
   Genes: Nsd3

780. usage_prot_D3Z1A8
   prot_pool -> prot_D3Z1A8  (cytoplasm)
   Genes: Sdhc

781. usage_prot_D3Z1H8
   prot_pool -> prot_D3Z1H8  (cytoplasm)
   Genes: Gltp

782. usage_prot_D3Z1L8
   prot_pool -> prot_D3Z1L8  (cytoplasm)
   Genes: Gad1

783. usage_prot_D3Z1N8
   prot_pool -> prot_D3Z1N8  (cytoplasm)
   Genes: Pla2g1b

784. usage_prot_D3Z1U3
   prot_pool -> prot_D3Z1U3  (cytoplasm)
   Genes: Hpd

785. usage_prot_D3Z1W5
   prot_pool -> prot_D3Z1W5  (cytoplasm)
   Genes: Sult2a3

786. usage_prot_D3Z221
   prot_pool -> prot_D3Z221  (cytoplasm)
   Genes: Sds

787. usage_prot_D3Z254
   prot_pool -> prot_D3Z254  (cytoplasm)
   Genes: Cerk

788. usage_prot_D3Z2E4
   prot_pool -> prot_D3Z2E4  (cytoplasm)
   Genes: Hk3

789. usage_prot_D3Z2G1
   prot_pool -> prot_D3Z2G1  (cytoplasm)
   Genes: Pde4c

790. usage_prot_D3Z2P8
   prot_pool -> prot_D3Z2P8  (cytoplasm)
   Genes: Sult1a1

791. usage_prot_D3Z2Q0
   prot_pool -> prot_D3Z2Q0  (cytoplasm)
   Genes: Ahcyl1

792. usage_prot_D3Z2X5
   prot_pool -> prot_D3Z2X5  (cytoplasm)
   Genes: Pafah1b3

793. usage_prot_D3Z307
   prot_pool -> prot_D3Z307  (cytoplasm)
   Genes: Tat

794. usage_prot_D3Z3P9
   prot_pool -> prot_D3Z3P9  (cytoplasm)
   Genes: Inpp5j

795. usage_prot_D3Z3Q4
   prot_pool -> prot_D3Z3Q4  (cytoplasm)
   Genes: Pafah2

796. usage_prot_D3Z3V2
   prot_pool -> prot_D3Z3V2  (cytoplasm)
   Genes: St3gal2

797. usage_prot_D3Z3X1
   prot_pool -> prot_D3Z3X1  (cytoplasm)
   Genes: Hsd3b7

798. usage_prot_D3Z3Y1
   prot_pool -> prot_D3Z3Y1  (cytoplasm)
   Genes: Pigg

799. usage_prot_D3Z443
   prot_pool -> prot_D3Z443  (cytoplasm)
   Genes: Pdpr

800. usage_prot_D3Z4I4
   prot_pool -> prot_D3Z4I4  (cytoplasm)
   Genes: Acsl3

801. usage_prot_D3Z4J8
   prot_pool -> prot_D3Z4J8  (cytoplasm)
   Genes: Ca14

802. usage_prot_D3Z4X1
   prot_pool -> prot_D3Z4X1  (cytoplasm)
   Genes: Pgls

803. usage_prot_D3Z519
   prot_pool -> prot_D3Z519  (cytoplasm)
   Genes: Dgki

804. usage_prot_D3Z563
   prot_pool -> prot_D3Z563  (cytoplasm)
   Genes: Dbi

805. usage_prot_D3Z5N5
   prot_pool -> prot_D3Z5N5  (cytoplasm)
   Genes: Pikfyve

806. usage_prot_D3Z670
   prot_pool -> prot_D3Z670  (cytoplasm)
   Genes: Ndufa3

807. usage_prot_D3Z6C4
   prot_pool -> prot_D3Z6C4  (cytoplasm)
   Genes: Cbr4

808. usage_prot_D3Z6E3
   prot_pool -> prot_D3Z6E3  (cytoplasm)
   Genes: Chst13

809. usage_prot_D3Z6H8
   prot_pool -> prot_D3Z6H8  (cytoplasm)
   Genes: Amd2

810. usage_prot_D3Z6M7
   prot_pool -> prot_D3Z6M7  (cytoplasm)
   Genes: Sult2a4

811. usage_prot_D3Z707
   prot_pool -> prot_D3Z707  (cytoplasm)
   Genes: Cyp3a25

812. usage_prot_D3Z7E7
   prot_pool -> prot_D3Z7E7  (cytoplasm)
   Genes: Tmem91

813. usage_prot_D3Z7F1
   prot_pool -> prot_D3Z7F1  (cytoplasm)
   Genes: Cyp2s1

814. usage_prot_D3Z7G0
   prot_pool -> prot_D3Z7G0  (cytoplasm)
   Genes: Ugt1a10

815. usage_prot_D3Z7K3
   prot_pool -> prot_D3Z7K3  (cytoplasm)
   Genes: Abhd5

816. usage_prot_D3Z7P3
   prot_pool -> prot_D3Z7P3  (cytoplasm)
   Genes: Gls

817. usage_prot_D6RCG2
   prot_pool -> prot_D6RCG2  (cytoplasm)
   Genes: Alg5

818. usage_prot_D6RCJ1
   prot_pool -> prot_D6RCJ1  (cytoplasm)
   Genes: Gnpda2

819. usage_prot_D6RE56
   prot_pool -> prot_D6RE56  (cytoplasm)
   Genes: Ext1

820. usage_prot_D6REV0
   prot_pool -> prot_D6REV0  (cytoplasm)
   Genes: Tktl1

821. usage_prot_D6RFA4
   prot_pool -> prot_D6RFA4  (cytoplasm)
   Genes: Chpf

822. usage_prot_D6RFA9
   prot_pool -> prot_D6RFA9  (cytoplasm)
   Genes: Entpd1

823. usage_prot_D6RFD3
   prot_pool -> prot_D6RFD3  (cytoplasm)
   Genes: P4ha3

824. usage_prot_D6RFN1
   prot_pool -> prot_D6RFN1  (cytoplasm)
   Genes: Tcirg1

825. usage_prot_D6RFQ4
   prot_pool -> prot_D6RFQ4  (cytoplasm)
   Genes: Rdh16

826. usage_prot_D6RFS6
   prot_pool -> prot_D6RFS6  (cytoplasm)
   Genes: Slc28a3

827. usage_prot_D6RG40
   prot_pool -> prot_D6RG40  (cytoplasm)
   Genes: Chka

828. usage_prot_D6RG57
   prot_pool -> prot_D6RG57  (cytoplasm)
   Genes: Coq6

829. usage_prot_D6RGM4
   prot_pool -> prot_D6RGM4  (cytoplasm)
   Genes: Smpd2

830. usage_prot_D6RH34
   prot_pool -> prot_D6RH34  (cytoplasm)
   Genes: Lpin2

831. usage_prot_D6RH77
   prot_pool -> prot_D6RH77  (cytoplasm)
   Genes: Pld1

832. usage_prot_D6RH94
   prot_pool -> prot_D6RH94  (cytoplasm)
   Genes: Ugt1a7c

833. usage_prot_D6RHN4
   prot_pool -> prot_D6RHN4  (cytoplasm)
   Genes: Pecr

834. usage_prot_D6RI51
   prot_pool -> prot_D6RI51  (cytoplasm)
   Genes: Treh

835. usage_prot_D6RI56
   prot_pool -> prot_D6RI56  (cytoplasm)
   Genes: Cpa6

836. usage_prot_D6RI88
   prot_pool -> prot_D6RI88  (cytoplasm)
   Genes: Gls2

837. usage_prot_D6RII8
   prot_pool -> prot_D6RII8  (cytoplasm)
   Genes: Atp11a

838. usage_prot_D6RIL5
   prot_pool -> prot_D6RIL5  (cytoplasm)
   Genes: Cmpk1

839. usage_prot_D6RJ25
   prot_pool -> prot_D6RJ25  (cytoplasm)
   Genes: Cyp2c66

840. usage_prot_D6RJ84
   prot_pool -> prot_D6RJ84  (cytoplasm)
   Genes: Uckl1